Carbon metabolism - Emergencia sp. JLR.KK010
KEGG pathway emj01200
Organism: Emergencia sp. JLR.KK010 (Prokaryotes > Bacteria > Clostridia > Emergencia)
The steps and any description are KEGG's general ones. This genome's genes are matched to them by orthology.
Only part of this genome's gene assignments is listed here.
Class: Pathway map

Cysteine biosynthesis, serine => cysteine (module M00021, complete in this genome):
1) L-Serine => O-Acetyl-L-serine. L-Serine + Acetyl-CoA <=> O-Acetyl-L-serine + CoA (R00586, EC 2.3.1.30). Catalysed by serine O-acetyltransferase: cysE (V1225_01020).
2) O-Acetyl-L-serine + Hydrogen sulfide => L-Cysteine. O-Acetyl-L-serine + Hydrogen sulfide <=> L-Cysteine + Acetate (R00897, EC 2.5.1.47). Catalysed by cysteine synthase: cysK (V1225_01995), cysK (V1225_02750), cysK (V1225_03450).

Reductive pentose phosphate cycle (Calvin cycle) (module M00165, partly present):
1) CO2 + D-Ribulose 1,5-bisphosphate => 3-Phospho-D-glycerate. Reaction R00024.
2) 3-Phospho-D-glycerate <=> 3-Phospho-D-glyceroyl phosphate. Reaction R01512.
3) 3-Phospho-D-glyceroyl phosphate <=> D-Glyceraldehyde 3-phosphate. D-Glyceraldehyde 3-phosphate + Orthophosphate + NAD+ <=> 3-Phospho-D-glyceroyl phosphate + NADH + H+ (R01061, EC 1.2.1.12). Catalysed by glyceraldehyde 3-phosphate dehydrogenase (phosphorylating): gap (V1225_09460), gap (V1225_14540).
4) D-Glyceraldehyde 3-phosphate <=> Glycerone phosphate (R01015, EC 5.3.1.1). Catalysed by triosephosphate isomerase (TIM): tpiA (V1225_09470).
5) D-Glyceraldehyde 3-phosphate + Glycerone phosphate <=> D-Fructose 1,6-bisphosphate. D-Fructose 1,6-bisphosphate <=> Glycerone phosphate + D-Glyceraldehyde 3-phosphate (R01068, EC 4.1.2.13). Catalysed by fructose-bisphosphate aldolase, class II: fba (V1225_04955).
6) D-Fructose 1,6-bisphosphate => D-Fructose 6-phosphate. Reaction R00762.
7) D-Fructose 6-phosphate + D-Glyceraldehyde 3-phosphate <=> D-Erythrose 4-phosphate + D-Xylulose 5-phosphate (R01067, EC 2.2.1.1). Catalysed by transketolase: V1225_06465.
8) D-Erythrose 4-phosphate + Glycerone phosphate => Sedoheptulose 1,7-bisphosphate. Sedoheptulose 1,7-bisphosphate <=> Glycerone phosphate + D-Erythrose 4-phosphate (R01829, EC 4.1.2.13). Catalysed by fructose-bisphosphate aldolase, class II: fba.
9) From the product of step 7: D-Erythrose 4-phosphate + D-Fructose 6-phosphate <=> Sedoheptulose 7-phosphate + D-Glyceraldehyde 3-phosphate. Reaction R08575.
10) From the product of step 8: Sedoheptulose 1,7-bisphosphate => Sedoheptulose 7-phosphate. Reaction R01845.
11) Sedoheptulose 7-phosphate + D-Glyceraldehyde 3-phosphate <=> D-Ribose 5-phosphate + D-Xylulose 5-phosphate (R01641, EC 2.2.1.1). Catalysed by transketolase: V1225_06465.
12) D-Ribose 5-phosphate <=> D-Ribulose 5-phosphate (R01056, EC 5.3.1.6). Catalysed by ribose 5-phosphate isomerase B: rpiB (V1225_03365).
13) From the product of step 11: D-Xylulose 5-phosphate <=> D-Ribulose 5-phosphate. D-Ribulose 5-phosphate <=> D-Xylulose 5-phosphate (R01529, EC 5.1.3.1). Catalysed by ribulose-phosphate 3-epimerase: rpe (V1225_10785).
14) D-Ribulose 5-phosphate => D-Ribulose 1,5-bisphosphate. Reaction R01523.

Glycolysis (Embden-Meyerhof pathway), glucose => pyruvate (module M00001, partly present):
1) alpha-D-Glucose => alpha-D-Glucose 6-phosphate. Reaction R01786 or R02189 or R09085.
2) alpha-D-Glucose 6-phosphate <=> D-Fructose 6-phosphate. Reaction R13199.
3) D-Fructose 6-phosphate => D-Fructose 1,6-bisphosphate. ATP + D-Fructose 6-phosphate <=> ADP + D-Fructose 1,6-bisphosphate (R00756, EC 2.7.1.11). Catalysed by 6-phosphofructokinase 1: pfkA (V1225_06255).
4) D-Fructose 1,6-bisphosphate <=> Glycerone phosphate + D-Glyceraldehyde 3-phosphate. Reaction R01068 (fba), as in step 5 of module M00165.
5) Glycerone phosphate <=> D-Glyceraldehyde 3-phosphate. Reaction R01015 (tpiA), as in step 4 of module M00165.
6) D-Glyceraldehyde 3-phosphate <=> 3-Phospho-D-glyceroyl phosphate. Reaction R01061 (gap), as in step 3 of module M00165.
7) 3-Phospho-D-glyceroyl phosphate <=> 3-Phospho-D-glycerate. Reaction R01512.
8) 3-Phospho-D-glycerate <=> 2-Phospho-D-glycerate. 2-Phospho-D-glycerate <=> 3-Phospho-D-glycerate (R01518, EC 5.4.2.12). Catalysed by 2,3-bisphosphoglycerate-independent phosphoglycerate mutase: gpmI (V1225_06425); 2,3-bisphosphoglycerate-independent phosphoglycerate mutase: V1225_11720.
9) 2-Phospho-D-glycerate <=> Phosphoenolpyruvate. Reaction R00658.
10) Phosphoenolpyruvate => Pyruvate. ATP + Pyruvate <=> ADP + Phosphoenolpyruvate (R00200, EC 2.7.1.40). Catalysed by pyruvate kinase: pyk (V1225_08075).

Serine biosynthesis, glycerate-3P => serine (module M00020, partly present):
1) 3-Phospho-D-glycerate => 3-Phosphonooxypyruvate. 3-Phospho-D-glycerate + NAD+ <=> 3-Phosphonooxypyruvate + NADH + H+ (R01513, EC 1.1.1.95). Catalysed by D-3-phosphoglycerate dehydrogenase / 2-oxoglutarate reductase: V1225_11730.
2) 3-Phosphonooxypyruvate => O-Phospho-L-serine. O-Phospho-L-serine + 2-Oxoglutarate <=> 3-Phosphonooxypyruvate + L-Glutamate (R04173, EC 2.6.1.52). Catalysed by phosphoserine aminotransferase: serC (V1225_11725).
3) O-Phospho-L-serine => L-Serine. Reaction R00582.

Further reactions:
- Acetyl-CoA => Malonyl-CoA. ATP + Acetyl-CoA + HCO3- <=> ADP + Orthophosphate + Malonyl-CoA (R00742, EC 6.4.1.2). Catalysed by acetyl-CoA carboxylase, biotin carboxylase subunit: accC (V1225_06110); acetyl-CoA carboxylase carboxyl transferase subunit beta: accD (V1225_06115); acetyl-CoA carboxylase biotin carboxyl carrier protein: V1225_06105.
- Fumarate <=> (S)-Malate. (S)-Malate <=> Fumarate + H2O (R01082, EC 4.2.1.2). Catalysed by fumarate hydratase subunit beta: V1225_12955.
- Crotonoyl-CoA <=> (S)-3-Hydroxybutanoyl-CoA. (S)-3-Hydroxybutanoyl-CoA <=> Crotonoyl-CoA + H2O (R03026, EC 4.2.1.150). Catalysed by short-chain-enoyl-CoA hydratase: V1225_09525.
- Acetoacetyl-CoA <=> Acetyl-CoA. 2 Acetyl-CoA <=> CoA + Acetoacetyl-CoA (R00238, EC 2.3.1.9). Catalysed by acetyl-CoA C-acetyltransferase: V1225_03965.
- Acetyl-CoA <=> Pyruvate. 2 Reduced ferredoxin + Acetyl-CoA + CO2 + 2 H+ <=> 2 Oxidized ferredoxin + Pyruvate + CoA (R01196, EC 1.2.7.1, 1.2.7.11). Catalysed by pyruvate ferredoxin oxidoreductase alpha subunit: porA (V1225_13610); 2-oxoglutarate/2-oxoacid ferredoxin oxidoreductase subunit alpha: vorB (V1225_04275); pyruvate-ferredoxin/flavodoxin oxidoreductase: nifJ (V1225_04905), nifJ (V1225_08520), nifJ (V1225_14670).
- Acetyl-CoA <=> Pyruvate. Pyruvate + CoA + Oxidized flavodoxin <=> Acetyl-CoA + CO2 + Reduced flavodoxin (R10866, EC 1.2.8.1). Catalysed by pyruvate-ferredoxin/flavodoxin oxidoreductase: nifJ.
- Succinyl-CoA <=> 2-Oxoglutarate. 2 Reduced ferredoxin + Succinyl-CoA + CO2 + 2 H+ <=> 2 Oxidized ferredoxin + 2-Oxoglutarate + CoA (R01197, EC 1.2.7.11, 1.2.7.3). Catalysed by 2-oxoglutarate/2-oxoacid ferredoxin oxidoreductase subunit alpha: vorB.
- Glycine => L-Serine. 5,10-Methylenetetrahydrofolate + Glycine + H2O <=> Tetrahydrofolate + L-Serine (R00945, EC 2.1.2.1). Catalysed by glycine hydroxymethyltransferase: glyA (V1225_09130).
- Acetate <=> Acetyl phosphate. ATP + Acetate <=> ADP + Acetyl phosphate (R00315, EC 2.7.2.1). Catalysed by acetate kinase: V1225_10250.
- 5,10-Methylenetetrahydrofolate => 5-Methyltetrahydrofolate. 5-Methyltetrahydrofolate + NAD+ <=> 5,10-Methylenetetrahydrofolate + NADH + H+ (R07168, EC 1.5.1.54). Catalysed by methylenetetrahydrofolate reductase (NADH): metF (V1225_10355).
- Propanoyl-CoA => Propenoyl-CoA. Electron-transferring flavoprotein + Propanoyl-CoA <=> Reduced electron-transferring flavoprotein + Propenoyl-CoA (R04432, EC 1.3.8.1). Catalysed by butyryl-CoA dehydrogenase: V1225_07530.
- Methylamine => 2-(Methylthio)ethanesulfonate. Methylamine + Coenzyme M <=> Ammonia + 2-(Methylthio)ethanesulfonate (R09998, EC 2.1.1.247). Catalysed by [methyl-Co(III) methylamine-specific corrinoid protein]:coenzyme M methyltransferase: V1225_13085.
- Dimethylamine => 2-(Methylthio)ethanesulfonate. Dimethylamine + Coenzyme M <=> 2-(Methylthio)ethanesulfonate + Methylamine (R09999, EC 2.1.1.247). Catalysed by [methyl-Co(III) methylamine-specific corrinoid protein]:coenzyme M methyltransferase: V1225_13085.
- Trimethylamine => 2-(Methylthio)ethanesulfonate. Trimethylamine + Coenzyme M <=> 2-(Methylthio)ethanesulfonate + Dimethylamine (R09124, EC 2.1.1.247). Catalysed by [methyl-Co(III) methylamine-specific corrinoid protein]:coenzyme M methyltransferase: V1225_13085.
- L-Glutamate => L-threo-3-Methylaspartate. L-threo-3-Methylaspartate <=> L-Glutamate (R00262, EC 5.4.99.1). Catalysed by methylaspartate mutase sigma subunit: glmS (V1225_12905); methylaspartate mutase epsilon subunit: V1225_12895.
- Butanoyl-CoA => Crotonoyl-CoA. Butanoyl-CoA + FAD <=> FADH2 + Crotonoyl-CoA (R01175, EC 1.3.8.1). Catalysed by butyryl-CoA dehydrogenase: V1225_07530.
- (S)-3-Hydroxybutanoyl-CoA <=> Acetoacetyl-CoA. (S)-3-Hydroxybutanoyl-CoA + NADP+ <=> Acetoacetyl-CoA + NADPH + H+ (R01976, EC 1.1.1.157). Catalysed by 3-hydroxybutyryl-CoA dehydrogenase: V1225_01135.
- L-Serine => Ammonia + Pyruvate. L-Serine <=> Pyruvate + Ammonia (R00220, EC 4.3.1.19). Catalysed by threonine dehydratase: V1225_09195.

Modules complete in this genome:
- Cysteine biosynthesis, serine => cysteine (M00021)
- Phosphate acetyltransferase-acetate kinase pathway, acetyl-CoA => acetate (M00579)
- Pyruvate oxidation, pyruvate => acetyl-CoA (M00307)
